De Novo Triacylglycerol Biosynthesis TG(16:0/20:3(8Z,11Z,14Z)/20:3(8Z,11Z,14Z)) (SMP0065381, PW066391)

Organism: Mus musculus
Category: Metabolite Pathway / Metabolic
Propagated by homology from SMP0032800

Description:
A triglyceride (TG, triacylglycerol, TAG, or triacylglyceride) is an ester derived from glycerol and three fatty acids. Triglycerides are the main constituents of body fat in humans and other animals, as well as vegetable fat. They are also present in the blood to enable the bidirectional transference of adipose fat and blood glucose from the liver, and are a major component of human skin oils (Wikipedia). De novo biosynthesis of triglycerides is also known as the phosphatidic acid pathway, and it is mainly associated with the liver and adipose tissue. All membrane-localized enzymes are coloured dark green in the image. First, dihydroxyacetone phosphate (or glycerone phosphate) from glycolysis is used by the cytosolic enzyme glycerol-3-phosphate dehydrogenase [NAD(+)] to synthesize sn-glycerol 3-phosphate. Second, the mitochondrial outer membrane enzyme glycerol-3-phosphate acyltransferase esterifies an acyl-group to the sn-1 position of sn-glycerol 3-phosphate to form 1-acyl-sn-glycerol 3-phosphate (lysophosphatidic acid or LPA). The next three steps are localized to the endoplasmic reticulum membrane. The enzyme 1-acyl-sn-glycerol-3-phosphate acyltransferase converts LPA into phosphatidic acid (1,2-diacyl-sn-glycerol 3-phosphate) by esterifying an acyl-group to the sn-2 position of the glycerol backbone. Next, magnesium-dependent phosphatidate phosphatase catalyzes the conversion of phosphatidic acid into diacylglycerol. Last, the enzyme diacylglycerol O-acyltransferase synthesizes triacylglycerol from diacylglycerol and a fatty acyl-CoA.

Reactions:
1. NADH + Dihydroxyacetone phosphate + Hydrogen Ion => NAD + Glycerol 3-phosphate; catalysed by Glycerol-3-phosphate dehydrogenase [NAD(+)], cytoplasmic (Gpd1)
2. Palmityl-CoA + Glycerol 3-phosphate => Coenzyme A + LPA(16:0/0:0); catalysed by Glycerol-3-phosphate acyltransferase 1, mitochondrial (Gpam)
3. Transport: LPA(16:0/0:0) [Mitochondrial Outer Membrane] => LPA(16:0/0:0) [Endoplasmic Reticulum Membrane]
4. Dihomo-gamma-Linolenoyl-CoA + LPA(16:0/0:0) => Coenzyme A + PA(16:0/20:3(8Z,11Z,14Z)); catalysed by 1-acyl-sn-glycerol-3-phosphate acyltransferase beta (Agpat2)
5. Water + PA(16:0/20:3(8Z,11Z,14Z)) => DG(16:0/20:3(8Z,11Z,14Z)/0:0) + Phosphate; catalysed by Phosphatidate phosphatase LPIN1 (Lpin1)
6. Dihomo-gamma-Linolenoyl-CoA + DG(16:0/20:3(8Z,11Z,14Z)/0:0) => Coenzyme A + TG(16:0/20:3(8Z,11Z,14Z)/20:3(8Z,11Z,14Z)); catalysed by Diacylglycerol O-acyltransferase 1 (Dgat1)

Linked pathways:
Glycolysis via Dihydroxyacetone phosphate

Proteins:
Diacylglycerol O-acyltransferase 1 (Dgat1, Q9Z2A7); Glycerol-3-phosphate acyltransferase 1, mitochondrial (Gpam, Q61586); Phosphatidate phosphatase LPIN1 (Lpin1, Q91ZP3); 1-acyl-sn-glycerol-3-phosphate acyltransferase beta (Agpat2, Q8K3K7); Glycerol-3-phosphate dehydrogenase [NAD(+)], cytoplasmic (Gpd1, P13707)

Metabolites:
Coenzyme A; DG(16:0/20:3(8Z,11Z,14Z)/0:0); Dihomo-gamma-Linolenoyl-CoA; Dihydroxyacetone phosphate; Glycerol 3-phosphate; Hydrogen Ion; LPA(16:0/0:0); NAD; NADH; PA(16:0/20:3(8Z,11Z,14Z)); Palmityl-CoA; Phosphate; TG(16:0/20:3(8Z,11Z,14Z)/20:3(8Z,11Z,14Z)); Water

References:
PMID 8944226, PMID 3027100, PMID 3755721, PMID 3015943, PMID 11792863, PMID 11138012, PMID 16141072